Lipase member H (gene LIPH, UniProt Q8WWY8, HMDBP07317, locus 3q27); also called LPD lipase-related protein, Membrane-associated phosphatidic acid-selective phospholipase A1-alpha, Phospholipase A1 member B, mPA-PLA1 alpha (part 3 of 11)

Organism: Homo sapiens

Associated metabolites:
PA(18:3(6Z,9Z,12Z)/20:4(5Z,7E,11Z,14Z)-OH(9)); PA(18:3(6Z,9Z,12Z)/20:4(5Z,8Z,10E,14Z)-OH(12S)); PA(18:3(6Z,9Z,12Z)/20:4(5Z,8Z,11Z,13E)+=O(15)); PA(18:3(6Z,9Z,12Z)/20:4(5Z,8Z,11Z,13E)-OH(15S)); PA(18:3(6Z,9Z,12Z)/20:4(5Z,8Z,11Z,14Z)); PA(18:3(6Z,9Z,12Z)/20:4(5Z,8Z,11Z,14Z)-OH(16R)); PA(18:3(6Z,9Z,12Z)/20:4(5Z,8Z,11Z,14Z)-OH(17)); PA(18:3(6Z,9Z,12Z)/20:4(5Z,8Z,11Z,14Z)-OH(18R)); PA(18:3(6Z,9Z,12Z)/20:4(5Z,8Z,11Z,14Z)-OH(19S)); PA(18:3(6Z,9Z,12Z)/20:4(5Z,8Z,11Z,14Z)-OH(20)); PA(18:3(6Z,9Z,12Z)/20:4(6E,8Z,11Z,13E)-2OH(5S,15S)); PA(18:3(6Z,9Z,12Z)/20:4(6E,8Z,11Z,14Z)+=O(5)); PA(18:3(6Z,9Z,12Z)/20:4(6E,8Z,11Z,14Z)-OH(5S)); PA(18:3(6Z,9Z,12Z)/20:4(6Z,8E,10E,14Z)-2OH(5S,12R)); PA(18:3(6Z,9Z,12Z)/20:4(7E,9E,11Z,13E)-3OH(5S,6R,15S)); PA(18:3(6Z,9Z,12Z)/20:4(8Z,11Z,14Z,17Z)); PA(18:3(6Z,9Z,12Z)/20:4(8Z,11Z,14Z,17Z)-2OH(5S,6R)); PA(18:3(6Z,9Z,12Z)/20:5(5Z,8Z,10E,14Z,17Z)-OH(12)); PA(18:3(6Z,9Z,12Z)/20:5(5Z,8Z,11Z,14Z,16E)-OH(18)); PA(18:3(6Z,9Z,12Z)/20:5(5Z,8Z,11Z,14Z,16E)-OH(18R)); PA(18:3(6Z,9Z,12Z)/20:5(5Z,8Z,11Z,14Z,17Z)); PA(18:3(6Z,9Z,12Z)/20:5(6E,8Z,11Z,14Z,17Z)-OH(5)); PA(18:3(6Z,9Z,12Z)/20:5(7Z,9Z,11E,13E,17Z)-3OH(5,6,15)); PA(18:3(6Z,9Z,12Z)/22:0); PA(18:3(6Z,9Z,12Z)/22:1(13Z)); PA(18:3(6Z,9Z,12Z)/22:2(13Z,16Z)); PA(18:3(6Z,9Z,12Z)/22:4(7Z,10Z,13Z,16Z)); PA(18:3(6Z,9Z,12Z)/22:5(4Z,7Z,10Z,13Z,16Z)); PA(18:3(6Z,9Z,12Z)/22:5(4Z,7Z,10Z,13Z,19Z)-O(16,17)); PA(18:3(6Z,9Z,12Z)/22:5(7Z,10Z,13Z,16Z,19Z)); PA(18:3(6Z,9Z,12Z)/22:6(4Z,7Z,10Z,12E,16Z,19Z)-OH(14)); PA(18:3(6Z,9Z,12Z)/22:6(4Z,7Z,10Z,13E,15E,19Z)-OH(17)); PA(18:3(6Z,9Z,12Z)/22:6(4Z,7Z,10Z,13Z,16Z,19Z)); PA(18:3(6Z,9Z,12Z)/22:6(4Z,7Z,11E,13Z,15E,19Z)-2OH(10S,17)); PA(18:3(6Z,9Z,12Z)/22:6(4Z,8Z,10Z,13Z,16Z,19Z)-OH(7)); PA(18:3(6Z,9Z,12Z)/22:6(5Z,7Z,10Z,13Z,16Z,19Z)-OH(4)); PA(18:3(6Z,9Z,12Z)/22:6(5Z,8E,10Z,13Z,15E,19Z)-2OH(7S, 17S)); PA(18:3(6Z,9Z,12Z)/24:0); PA(18:3(6Z,9Z,12Z)/24:1(15Z)); PA(18:3(6Z,9Z,12Z)/5-iso PGF2VI); PA(18:3(6Z,9Z,12Z)/6 keto-PGF1alpha); PA(18:3(6Z,9Z,12Z)/LTE4); PA(18:3(6Z,9Z,12Z)/PGD1); PA(18:3(6Z,9Z,12Z)/PGD2); PA(18:3(6Z,9Z,12Z)/PGE1); PA(18:3(6Z,9Z,12Z)/PGE2); PA(18:3(6Z,9Z,12Z)/PGF1alpha); PA(18:3(6Z,9Z,12Z)/PGF2alpha); PA(18:3(6Z,9Z,12Z)/PGJ2); PA(18:3(6Z,9Z,12Z)/TXB2); PA(18:3(9,11,15)-OH(13)/10:0); PA(18:3(9,11,15)-OH(13)/12:0); PA(18:3(9,11,15)-OH(13)/13:0); PA(18:3(9,11,15)-OH(13)/14:0); PA(18:3(9,11,15)-OH(13)/14:1(9Z)); PA(18:3(9,11,15)-OH(13)/15:0); PA(18:3(9,11,15)-OH(13)/16:0); PA(18:3(9,11,15)-OH(13)/16:1(9Z)); PA(18:3(9,11,15)-OH(13)/17:0); PA(18:3(9,11,15)-OH(13)/18:0); PA(18:3(9,11,15)-OH(13)/18:1(11Z)); PA(18:3(9,11,15)-OH(13)/18:1(9Z)); PA(18:3(9,11,15)-OH(13)/18:2(9Z,11Z)); PA(18:3(9,11,15)-OH(13)/18:2(9Z,12Z)); PA(18:3(9,11,15)-OH(13)/18:3(6Z,9Z,12Z)); PA(18:3(9,11,15)-OH(13)/18:3(9Z,12Z,15Z)); PA(18:3(9,11,15)-OH(13)/18:4(6Z,9Z,12Z,15Z)); PA(18:3(9,11,15)-OH(13)/19:0); PA(18:3(9,11,15)-OH(13)/19:2(10Z,13Z)); PA(18:3(9,11,15)-OH(13)/20:0); PA(18:3(9,11,15)-OH(13)/20:1(11Z)); PA(18:3(9,11,15)-OH(13)/20:2(11Z,14Z)); PA(18:3(9,11,15)-OH(13)/20:3(5Z,8Z,11Z)); PA(18:3(9,11,15)-OH(13)/20:3(8Z,11Z,14Z)); PA(18:3(9,11,15)-OH(13)/20:4(5Z,8Z,11Z,14Z)); PA(18:3(9,11,15)-OH(13)/20:4(8Z,11Z,14Z,17Z)); PA(18:3(9,11,15)-OH(13)/20:5(5Z,8Z,11Z,14Z,17Z)); PA(18:3(9,11,15)-OH(13)/21:0); PA(18:3(9,11,15)-OH(13)/22:0); PA(18:3(9,11,15)-OH(13)/22:1(13Z)); PA(18:3(9,11,15)-OH(13)/22:2(13Z,16Z)); PA(18:3(9,11,15)-OH(13)/22:4(7Z,10Z,13Z,16Z)); PA(18:3(9,11,15)-OH(13)/22:5(4Z,7Z,10Z,13Z,16Z)); PA(18:3(9,11,15)-OH(13)/22:5(7Z,10Z,13Z,16Z,19Z)); PA(18:3(9,11,15)-OH(13)/22:6(4Z,7Z,10Z,13Z,16Z,19Z)); PA(18:3(9,11,15)-OH(13)/24:0); PA(18:3(9,11,15)-OH(13)/24:1(15Z)); PA(18:3(9,11,15)-OH(13)/2:0); PA(18:3(9,11,15)-OH(13)/8:0); PA(18:3(9,11,15)-OH(13)/a-13:0); PA(18:3(9,11,15)-OH(13)/a-15:0); PA(18:3(9,11,15)-OH(13)/a-17:0); PA(18:3(9,11,15)-OH(13)/a-21:0); PA(18:3(9,11,15)-OH(13)/a-25:0); PA(18:3(9,11,15)-OH(13)/i-12:0); PA(18:3(9,11,15)-OH(13)/i-13:0); PA(18:3(9,11,15)-OH(13)/i-14:0); PA(18:3(9,11,15)-OH(13)/i-15:0); PA(18:3(9,11,15)-OH(13)/i-16:0); PA(18:3(9,11,15)-OH(13)/i-17:0); PA(18:3(9,11,15)-OH(13)/i-18:0); PA(18:3(9,11,15)-OH(13)/i-19:0); PA(18:3(9,11,15)-OH(13)/i-20:0); PA(18:3(9,11,15)-OH(13)/i-21:0); PA(18:3(9,11,15)-OH(13)/i-22:0); PA(18:3(9,11,15)-OH(13)/i-24:0); PA(18:3(9,11,15)-OH(13)/P-16:0); PA(18:3(9Z,12Z,15Z)/14:0); PA(18:3(9Z,12Z,15Z)/14:1(9Z)); PA(18:3(9Z,12Z,15Z)/15:0); PA(18:3(9Z,12Z,15Z)/16:0); PA(18:3(9Z,12Z,15Z)/16:1(9Z)); PA(18:3(9Z,12Z,15Z)/18:0); PA(18:3(9Z,12Z,15Z)/18:1(11Z)); PA(18:3(9Z,12Z,15Z)/18:1(12Z)-2OH(9,10)); PA(18:3(9Z,12Z,15Z)/18:1(12Z)-O(9S,10R)); PA(18:3(9Z,12Z,15Z)/18:1(9Z)); PA(18:3(9Z,12Z,15Z)/18:1(9Z)-O(12,13)); PA(18:3(9Z,12Z,15Z)/18:2(10E,12Z)+=O(9)); PA(18:3(9Z,12Z,15Z)/18:2(9Z,11E)+=O(13)); PA(18:3(9Z,12Z,15Z)/18:2(9Z,12Z)); PA(18:3(9Z,12Z,15Z)/18:3(10,12,15)-OH(9)); PA(18:3(9Z,12Z,15Z)/18:3(6Z,9Z,12Z)); PA(18:3(9Z,12Z,15Z)/18:3(9,11,15)-OH(13)); PA(18:3(9Z,12Z,15Z)/18:3(9Z,12Z,15Z)); PA(18:3(9Z,12Z,15Z)/18:4(6Z,9Z,12Z,15Z)); PA(18:3(9Z,12Z,15Z)/20:0); PA(18:3(9Z,12Z,15Z)/20:1(11Z)); PA(18:3(9Z,12Z,15Z)/20:2(11Z,14Z)); PA(18:3(9Z,12Z,15Z)/20:3(5Z,11Z,14Z)-O(8,9)); PA(18:3(9Z,12Z,15Z)/20:3(5Z,8Z,11Z)); PA(18:3(9Z,12Z,15Z)/20:3(5Z,8Z,11Z)-O(14R,15S)); PA(18:3(9Z,12Z,15Z)/20:3(5Z,8Z,14Z)-O(11S,12R)); PA(18:3(9Z,12Z,15Z)/20:3(6,8,11)-OH(5)); PA(18:3(9Z,12Z,15Z)/20:3(8Z,11Z,14Z)); PA(18:3(9Z,12Z,15Z)/20:3(8Z,11Z,14Z)-2OH(5,6)); PA(18:3(9Z,12Z,15Z)/20:3(8Z,11Z,14Z)-O(5,6)); PA(18:3(9Z,12Z,15Z)/20:4(5E,8Z,12Z,14Z)-OH(11R)); PA(18:3(9Z,12Z,15Z)/20:4(5Z,7E,11Z,14Z)-OH(9)); PA(18:3(9Z,12Z,15Z)/20:4(5Z,8Z,10E,14Z)-OH(12S)); PA(18:3(9Z,12Z,15Z)/20:4(5Z,8Z,11Z,13E)+=O(15)); PA(18:3(9Z,12Z,15Z)/20:4(5Z,8Z,11Z,13E)-OH(15S)); PA(18:3(9Z,12Z,15Z)/20:4(5Z,8Z,11Z,14Z)); PA(18:3(9Z,12Z,15Z)/20:4(5Z,8Z,11Z,14Z)-OH(16R)); PA(18:3(9Z,12Z,15Z)/20:4(5Z,8Z,11Z,14Z)-OH(17)); PA(18:3(9Z,12Z,15Z)/20:4(5Z,8Z,11Z,14Z)-OH(18R)); PA(18:3(9Z,12Z,15Z)/20:4(5Z,8Z,11Z,14Z)-OH(19S)); PA(18:3(9Z,12Z,15Z)/20:4(5Z,8Z,11Z,14Z)-OH(20)); PA(18:3(9Z,12Z,15Z)/20:4(6E,8Z,11Z,13E)-2OH(5S,15S)); PA(18:3(9Z,12Z,15Z)/20:4(6E,8Z,11Z,14Z)+=O(5)); PA(18:3(9Z,12Z,15Z)/20:4(6E,8Z,11Z,14Z)-OH(5S)); PA(18:3(9Z,12Z,15Z)/20:4(6Z,8E,10E,14Z)-2OH(5S,12R)); PA(18:3(9Z,12Z,15Z)/20:4(7E,9E,11Z,13E)-3OH(5S,6R,15S)); PA(18:3(9Z,12Z,15Z)/20:4(8Z,11Z,14Z,17Z)); PA(18:3(9Z,12Z,15Z)/20:4(8Z,11Z,14Z,17Z)-2OH(5S,6R)); PA(18:3(9Z,12Z,15Z)/20:5(5Z,8Z,10E,14Z,17Z)-OH(12)); PA(18:3(9Z,12Z,15Z)/20:5(5Z,8Z,11Z,14Z,16E)-OH(18)); PA(18:3(9Z,12Z,15Z)/20:5(5Z,8Z,11Z,14Z,16E)-OH(18R)); PA(18:3(9Z,12Z,15Z)/20:5(5Z,8Z,11Z,14Z,17Z)); PA(18:3(9Z,12Z,15Z)/20:5(6E,8Z,11Z,14Z,17Z)-OH(5)); PA(18:3(9Z,12Z,15Z)/20:5(7Z,9Z,11E,13E,17Z)-3OH(5,6,15)); PA(18:3(9Z,12Z,15Z)/22:0); PA(18:3(9Z,12Z,15Z)/22:1(13Z)); PA(18:3(9Z,12Z,15Z)/22:2(13Z,16Z)); PA(18:3(9Z,12Z,15Z)/22:4(7Z,10Z,13Z,16Z)); PA(18:3(9Z,12Z,15Z)/22:5(4Z,7Z,10Z,13Z,16Z)); PA(18:3(9Z,12Z,15Z)/22:5(4Z,7Z,10Z,13Z,19Z)-O(16,17)); PA(18:3(9Z,12Z,15Z)/22:5(7Z,10Z,13Z,16Z,19Z)); PA(18:3(9Z,12Z,15Z)/22:6(4Z,7Z,10Z,12E,16Z,19Z)-OH(14)); PA(18:3(9Z,12Z,15Z)/22:6(4Z,7Z,10Z,13E,15E,19Z)-OH(17)); PA(18:3(9Z,12Z,15Z)/22:6(4Z,7Z,10Z,13Z,16Z,19Z)); PA(18:3(9Z,12Z,15Z)/22:6(4Z,7Z,11E,13Z,15E,19Z)-2OH(10S,17)); PA(18:3(9Z,12Z,15Z)/22:6(4Z,8Z,10Z,13Z,16Z,19Z)-OH(7)); PA(18:3(9Z,12Z,15Z)/22:6(5Z,7Z,10Z,13Z,16Z,19Z)-OH(4)); PA(18:3(9Z,12Z,15Z)/22:6(5Z,8E,10Z,13Z,15E,19Z)-2OH(7S, 17S)); PA(18:3(9Z,12Z,15Z)/24:0); PA(18:3(9Z,12Z,15Z)/24:1(15Z)); PA(18:3(9Z,12Z,15Z)/5-iso PGF2VI); PA(18:3(9Z,12Z,15Z)/6 keto-PGF1alpha); PA(18:3(9Z,12Z,15Z)/LTE4); PA(18:3(9Z,12Z,15Z)/PGD1); PA(18:3(9Z,12Z,15Z)/PGD2); PA(18:3(9Z,12Z,15Z)/PGE1); PA(18:3(9Z,12Z,15Z)/PGE2); PA(18:3(9Z,12Z,15Z)/PGF1alpha); PA(18:3(9Z,12Z,15Z)/PGF2alpha); PA(18:3(9Z,12Z,15Z)/PGJ2); PA(18:3(9Z,12Z,15Z)/TXB2); PA(18:4(6Z,9Z,12Z,15Z)/14:0); PA(18:4(6Z,9Z,12Z,15Z)/14:1(9Z)); PA(18:4(6Z,9Z,12Z,15Z)/15:0); PA(18:4(6Z,9Z,12Z,15Z)/16:0); PA(18:4(6Z,9Z,12Z,15Z)/16:1(9Z)); PA(18:4(6Z,9Z,12Z,15Z)/18:0); PA(18:4(6Z,9Z,12Z,15Z)/18:1(11Z)); PA(18:4(6Z,9Z,12Z,15Z)/18:1(12Z)-2OH(9,10)); PA(18:4(6Z,9Z,12Z,15Z)/18:1(12Z)-O(9S,10R)); PA(18:4(6Z,9Z,12Z,15Z)/18:1(9Z)); PA(18:4(6Z,9Z,12Z,15Z)/18:1(9Z)-O(12,13)); PA(18:4(6Z,9Z,12Z,15Z)/18:2(10E,12Z)+=O(9)); PA(18:4(6Z,9Z,12Z,15Z)/18:2(9Z,11E)+=O(13)); PA(18:4(6Z,9Z,12Z,15Z)/18:2(9Z,12Z)); PA(18:4(6Z,9Z,12Z,15Z)/18:3(10,12,15)-OH(9)); PA(18:4(6Z,9Z,12Z,15Z)/18:3(6Z,9Z,12Z)); PA(18:4(6Z,9Z,12Z,15Z)/18:3(9,11,15)-OH(13)); PA(18:4(6Z,9Z,12Z,15Z)/18:3(9Z,12Z,15Z)); PA(18:4(6Z,9Z,12Z,15Z)/18:4(6Z,9Z,12Z,15Z)); PA(18:4(6Z,9Z,12Z,15Z)/20:0); PA(18:4(6Z,9Z,12Z,15Z)/20:1(11Z)); PA(18:4(6Z,9Z,12Z,15Z)/20:2(11Z,14Z)); PA(18:4(6Z,9Z,12Z,15Z)/20:3(5Z,11Z,14Z)-O(8,9)); PA(18:4(6Z,9Z,12Z,15Z)/20:3(5Z,8Z,11Z)); PA(18:4(6Z,9Z,12Z,15Z)/20:3(5Z,8Z,11Z)-O(14R,15S)); PA(18:4(6Z,9Z,12Z,15Z)/20:3(5Z,8Z,14Z)-O(11S,12R)); PA(18:4(6Z,9Z,12Z,15Z)/20:3(6,8,11)-OH(5)); PA(18:4(6Z,9Z,12Z,15Z)/20:3(8Z,11Z,14Z)); PA(18:4(6Z,9Z,12Z,15Z)/20:3(8Z,11Z,14Z)-2OH(5,6)); PA(18:4(6Z,9Z,12Z,15Z)/20:3(8Z,11Z,14Z)-O(5,6)); PA(18:4(6Z,9Z,12Z,15Z)/20:4(5E,8Z,12Z,14Z)-OH(11R)); PA(18:4(6Z,9Z,12Z,15Z)/20:4(5Z,7E,11Z,14Z)-OH(9)); PA(18:4(6Z,9Z,12Z,15Z)/20:4(5Z,8Z,10E,14Z)-OH(12S)); PA(18:4(6Z,9Z,12Z,15Z)/20:4(5Z,8Z,11Z,13E)+=O(15)); PA(18:4(6Z,9Z,12Z,15Z)/20:4(5Z,8Z,11Z,13E)-OH(15S)); PA(18:4(6Z,9Z,12Z,15Z)/20:4(5Z,8Z,11Z,14Z)); PA(18:4(6Z,9Z,12Z,15Z)/20:4(5Z,8Z,11Z,14Z)-OH(16R)); PA(18:4(6Z,9Z,12Z,15Z)/20:4(5Z,8Z,11Z,14Z)-OH(17)); PA(18:4(6Z,9Z,12Z,15Z)/20:4(5Z,8Z,11Z,14Z)-OH(18R)); PA(18:4(6Z,9Z,12Z,15Z)/20:4(5Z,8Z,11Z,14Z)-OH(19S)); PA(18:4(6Z,9Z,12Z,15Z)/20:4(5Z,8Z,11Z,14Z)-OH(20)); PA(18:4(6Z,9Z,12Z,15Z)/20:4(6E,8Z,11Z,13E)-2OH(5S,15S)); PA(18:4(6Z,9Z,12Z,15Z)/20:4(6E,8Z,11Z,14Z)+=O(5)); PA(18:4(6Z,9Z,12Z,15Z)/20:4(6E,8Z,11Z,14Z)-OH(5S)); PA(18:4(6Z,9Z,12Z,15Z)/20:4(6Z,8E,10E,14Z)-2OH(5S,12R)); PA(18:4(6Z,9Z,12Z,15Z)/20:4(7E,9E,11Z,13E)-3OH(5S,6R,15S)); PA(18:4(6Z,9Z,12Z,15Z)/20:4(8Z,11Z,14Z,17Z)); PA(18:4(6Z,9Z,12Z,15Z)/20:4(8Z,11Z,14Z,17Z)-2OH(5S,6R)); PA(18:4(6Z,9Z,12Z,15Z)/20:5(5Z,8Z,10E,14Z,17Z)-OH(12)); PA(18:4(6Z,9Z,12Z,15Z)/20:5(5Z,8Z,11Z,14Z,16E)-OH(18)); PA(18:4(6Z,9Z,12Z,15Z)/20:5(5Z,8Z,11Z,14Z,16E)-OH(18R)); PA(18:4(6Z,9Z,12Z,15Z)/20:5(5Z,8Z,11Z,14Z,17Z)); PA(18:4(6Z,9Z,12Z,15Z)/20:5(6E,8Z,11Z,14Z,17Z)-OH(5)); PA(18:4(6Z,9Z,12Z,15Z)/20:5(7Z,9Z,11E,13E,17Z)-3OH(5,6,15)); PA(18:4(6Z,9Z,12Z,15Z)/22:0); PA(18:4(6Z,9Z,12Z,15Z)/22:1(13Z)); PA(18:4(6Z,9Z,12Z,15Z)/22:2(13Z,16Z)); PA(18:4(6Z,9Z,12Z,15Z)/22:4(7Z,10Z,13Z,16Z)); PA(18:4(6Z,9Z,12Z,15Z)/22:5(4Z,7Z,10Z,13Z,16Z)); PA(18:4(6Z,9Z,12Z,15Z)/22:5(4Z,7Z,10Z,13Z,19Z)-O(16,17)); PA(18:4(6Z,9Z,12Z,15Z)/22:5(7Z,10Z,13Z,16Z,19Z)); PA(18:4(6Z,9Z,12Z,15Z)/22:6(4Z,7Z,10Z,12E,16Z,19Z)-OH(14)); PA(18:4(6Z,9Z,12Z,15Z)/22:6(4Z,7Z,10Z,13E,15E,19Z)-OH(17)); PA(18:4(6Z,9Z,12Z,15Z)/22:6(4Z,7Z,10Z,13Z,16Z,19Z)); PA(18:4(6Z,9Z,12Z,15Z)/22:6(4Z,7Z,11E,13Z,15E,19Z)-2OH(10S,17)); PA(18:4(6Z,9Z,12Z,15Z)/22:6(4Z,8Z,10Z,13Z,16Z,19Z)-OH(7)); PA(18:4(6Z,9Z,12Z,15Z)/22:6(5Z,7Z,10Z,13Z,16Z,19Z)-OH(4)); PA(18:4(6Z,9Z,12Z,15Z)/22:6(5Z,8E,10Z,13Z,15E,19Z)-2OH(7S, 17S)); PA(18:4(6Z,9Z,12Z,15Z)/24:0); PA(18:4(6Z,9Z,12Z,15Z)/24:1(15Z)); PA(18:4(6Z,9Z,12Z,15Z)/5-iso PGF2VI); PA(18:4(6Z,9Z,12Z,15Z)/6 keto-PGF1alpha); PA(18:4(6Z,9Z,12Z,15Z)/LTE4); PA(18:4(6Z,9Z,12Z,15Z)/PGD1); PA(18:4(6Z,9Z,12Z,15Z)/PGD2); PA(18:4(6Z,9Z,12Z,15Z)/PGE1); PA(18:4(6Z,9Z,12Z,15Z)/PGE2); PA(18:4(6Z,9Z,12Z,15Z)/PGF1alpha); PA(18:4(6Z,9Z,12Z,15Z)/PGF2alpha); PA(18:4(6Z,9Z,12Z,15Z)/PGJ2); PA(18:4(6Z,9Z,12Z,15Z)/TXB2); PA(19:0/18:1(12Z)-2OH(9,10)); PA(19:0/18:1(12Z)-O(9S,10R)); PA(19:0/18:1(9Z)-O(12,13)); PA(19:0/18:2(10E,12Z)+=O(9)); PA(19:0/18:2(9Z,11E)+=O(13)); PA(19:0/18:3(10,12,15)-OH(9)); PA(19:0/18:3(9,11,15)-OH(13)); PA(19:0/19:0); PA(19:0/20:0); PA(19:0/20:3(5Z,11Z,14Z)-O(8,9)); PA(19:0/20:3(5Z,8Z,11Z)-O(14R,15S)); PA(19:0/20:3(5Z,8Z,14Z)-O(11S,12R)); PA(19:0/20:3(6,8,11)-OH(5)); PA(19:0/20:3(8Z,11Z,14Z)-2OH(5,6)); PA(19:0/20:3(8Z,11Z,14Z)-O(5,6)); PA(19:0/20:4(5E,8Z,12Z,14Z)-OH(11R)); PA(19:0/20:4(5Z,7E,11Z,14Z)-OH(9)); PA(19:0/20:4(5Z,8Z,10E,14Z)-OH(12S)); PA(19:0/20:4(5Z,8Z,11Z,13E)+=O(15)); PA(19:0/20:4(5Z,8Z,11Z,13E)-OH(15S)); PA(19:0/20:4(5Z,8Z,11Z,14Z)-OH(16R)); PA(19:0/20:4(5Z,8Z,11Z,14Z)-OH(17)); PA(19:0/20:4(5Z,8Z,11Z,14Z)-OH(18R)); PA(19:0/20:4(5Z,8Z,11Z,14Z)-OH(19S)); PA(19:0/20:4(5Z,8Z,11Z,14Z)-OH(20)); PA(19:0/20:4(6E,8Z,11Z,13E)-2OH(5S,15S)); PA(19:0/20:4(6E,8Z,11Z,14Z)+=O(5)); PA(19:0/20:4(6E,8Z,11Z,14Z)-OH(5S)); PA(19:0/20:4(6Z,8E,10E,14Z)-2OH(5S,12R)); PA(19:0/20:4(7E,9E,11Z,13E)-3OH(5S,6R,15S)); PA(19:0/20:4(8Z,11Z,14Z,17Z)-2OH(5S,6R)); PA(19:0/20:5(5Z,8Z,10E,14Z,17Z)-OH(12)); PA(19:0/20:5(5Z,8Z,11Z,14Z,16E)-OH(18)); PA(19:0/20:5(5Z,8Z,11Z,14Z,16E)-OH(18R)); PA(19:0/20:5(6E,8Z,11Z,14Z,17Z)-OH(5)); PA(19:0/20:5(7Z,9Z,11E,13E,17Z)-3OH(5,6,15)); PA(19:0/21:0); PA(19:0/22:0); PA(19:0/22:5(4Z,7Z,10Z,13Z,19Z)-O(16,17)); PA(19:0/22:6(4Z,7Z,10Z,12E,16Z,19Z)-OH(14)); PA(19:0/22:6(4Z,7Z,10Z,13E,15E,19Z)-OH(17)); PA(19:0/22:6(4Z,7Z,11E,13Z,15E,19Z)-2OH(10S,17)); PA(19:0/22:6(4Z,8Z,10Z,13Z,16Z,19Z)-OH(7)); PA(19:0/22:6(5Z,7Z,10Z,13Z,16Z,19Z)-OH(4)); PA(19:0/22:6(5Z,8E,10Z,13Z,15E,19Z)-2OH(7S, 17S)); PA(19:0/5-iso PGF2VI); PA(19:0/6 keto-PGF1alpha); PA(19:0/a-21:0); PA(19:0/a-25:0); PA(19:0/i-20:0); PA(19:0/i-21:0); PA(19:0/i-22:0); PA(19:0/i-24:0); PA(19:0/LTE4); PA(19:0/PGD1); PA(19:0/PGD2); PA(19:0/PGE1); PA(19:0/PGE2); PA(19:0/PGF1alpha); PA(19:0/PGF2alpha); PA(19:0/PGJ2); PA(19:0/TXB2); PA(19:2(10Z,13Z)/18:1(12Z)-2OH(9,10)); PA(19:2(10Z,13Z)/18:1(12Z)-O(9S,10R)); PA(19:2(10Z,13Z)/18:1(9Z)-O(12,13)); PA(19:2(10Z,13Z)/18:2(10E,12Z)+=O(9)); PA(19:2(10Z,13Z)/18:2(9Z,11E)+=O(13)); PA(19:2(10Z,13Z)/18:3(10,12,15)-OH(9)); PA(19:2(10Z,13Z)/18:3(9,11,15)-OH(13)); PA(19:2(10Z,13Z)/20:3(5Z,11Z,14Z)-O(8,9)); PA(19:2(10Z,13Z)/20:3(5Z,8Z,11Z)-O(14R,15S)); PA(19:2(10Z,13Z)/20:3(5Z,8Z,14Z)-O(11S,12R)); PA(19:2(10Z,13Z)/20:3(6,8,11)-OH(5)); PA(19:2(10Z,13Z)/20:3(8Z,11Z,14Z)-2OH(5,6)); PA(19:2(10Z,13Z)/20:3(8Z,11Z,14Z)-O(5,6)); PA(19:2(10Z,13Z)/20:4(5E,8Z,12Z,14Z)-OH(11R)); PA(19:2(10Z,13Z)/20:4(5Z,7E,11Z,14Z)-OH(9)); PA(19:2(10Z,13Z)/20:4(5Z,8Z,10E,14Z)-OH(12S)); PA(19:2(10Z,13Z)/20:4(5Z,8Z,11Z,13E)+=O(15)); PA(19:2(10Z,13Z)/20:4(5Z,8Z,11Z,13E)-OH(15S)); PA(19:2(10Z,13Z)/20:4(5Z,8Z,11Z,14Z)-OH(16R)); PA(19:2(10Z,13Z)/20:4(5Z,8Z,11Z,14Z)-OH(17)); PA(19:2(10Z,13Z)/20:4(5Z,8Z,11Z,14Z)-OH(18R)); PA(19:2(10Z,13Z)/20:4(5Z,8Z,11Z,14Z)-OH(19S)); PA(19:2(10Z,13Z)/20:4(5Z,8Z,11Z,14Z)-OH(20)); PA(19:2(10Z,13Z)/20:4(6E,8Z,11Z,13E)-2OH(5S,15S)); PA(19:2(10Z,13Z)/20:4(6E,8Z,11Z,14Z)+=O(5)); PA(19:2(10Z,13Z)/20:4(6E,8Z,11Z,14Z)-OH(5S)); PA(19:2(10Z,13Z)/20:4(6Z,8E,10E,14Z)-2OH(5S,12R)); PA(19:2(10Z,13Z)/20:4(7E,9E,11Z,13E)-3OH(5S,6R,15S)); PA(19:2(10Z,13Z)/20:4(8Z,11Z,14Z,17Z)-2OH(5S,6R)); PA(19:2(10Z,13Z)/20:5(5Z,8Z,10E,14Z,17Z)-OH(12)); PA(19:2(10Z,13Z)/20:5(5Z,8Z,11Z,14Z,16E)-OH(18)); PA(19:2(10Z,13Z)/20:5(5Z,8Z,11Z,14Z,16E)-OH(18R)); PA(19:2(10Z,13Z)/20:5(6E,8Z,11Z,14Z,17Z)-OH(5)); PA(19:2(10Z,13Z)/20:5(7Z,9Z,11E,13E,17Z)-3OH(5,6,15)); PA(19:2(10Z,13Z)/22:5(4Z,7Z,10Z,13Z,19Z)-O(16,17)); PA(19:2(10Z,13Z)/22:6(4Z,7Z,10Z,12E,16Z,19Z)-OH(14)); PA(19:2(10Z,13Z)/22:6(4Z,7Z,10Z,13E,15E,19Z)-OH(17)); PA(19:2(10Z,13Z)/22:6(4Z,7Z,11E,13Z,15E,19Z)-2OH(10S,17)); PA(19:2(10Z,13Z)/22:6(4Z,8Z,10Z,13Z,16Z,19Z)-OH(7)); PA(19:2(10Z,13Z)/22:6(5Z,7Z,10Z,13Z,16Z,19Z)-OH(4)); PA(19:2(10Z,13Z)/22:6(5Z,8E,10Z,13Z,15E,19Z)-2OH(7S, 17S)); PA(19:2(10Z,13Z)/5-iso PGF2VI); PA(19:2(10Z,13Z)/6 keto-PGF1alpha); PA(19:2(10Z,13Z)/LTE4); PA(19:2(10Z,13Z)/PGD1); PA(19:2(10Z,13Z)/PGD2); PA(19:2(10Z,13Z)/PGE1); PA(19:2(10Z,13Z)/PGE2); PA(19:2(10Z,13Z)/PGF1alpha); PA(19:2(10Z,13Z)/PGF2alpha); PA(19:2(10Z,13Z)/PGJ2); PA(19:2(10Z,13Z)/TXB2); PA(20:0/10:0); PA(20:0/12:0); PA(20:0/13:0); PA(20:0/14:0); PA(20:0/14:1(9Z)); PA(20:0/15:0); PA(20:0/16:0); PA(20:0/16:1(9Z)); PA(20:0/17:0); PA(20:0/18:0); PA(20:0/18:1(11Z)); PA(20:0/18:1(12Z)-2OH(9,10)); PA(20:0/18:1(12Z)-O(9S,10R)); PA(20:0/18:1(9Z)); PA(20:0/18:1(9Z)-O(12,13)); PA(20:0/18:2(10E,12Z)+=O(9)); PA(20:0/18:2(9Z,11E)+=O(13)); PA(20:0/18:2(9Z,12Z)); PA(20:0/18:3(10,12,15)-OH(9)); PA(20:0/18:3(6Z,9Z,12Z)); PA(20:0/18:3(9,11,15)-OH(13)); PA(20:0/18:3(9Z,12Z,15Z)); PA(20:0/18:4(6Z,9Z,12Z,15Z)); PA(20:0/19:0); PA(20:0/20:0); PA(20:0/20:1(11Z)); PA(20:0/20:2(11Z,14Z)); PA(20:0/20:3(5Z,11Z,14Z)-O(8,9)); PA(20:0/20:3(5Z,8Z,11Z)); PA(20:0/20:3(5Z,8Z,11Z)-O(14R,15S)); PA(20:0/20:3(5Z,8Z,14Z)-O(11S,12R)); PA(20:0/20:3(6,8,11)-OH(5)); PA(20:0/20:3(8Z,11Z,14Z)); PA(20:0/20:3(8Z,11Z,14Z)-2OH(5,6)); PA(20:0/20:3(8Z,11Z,14Z)-O(5,6)); PA(20:0/20:4(5E,8Z,12Z,14Z)-OH(11R)); PA(20:0/20:4(5Z,7E,11Z,14Z)-OH(9)); PA(20:0/20:4(5Z,8Z,10E,14Z)-OH(12S)); PA(20:0/20:4(5Z,8Z,11Z,13E)+=O(15)); PA(20:0/20:4(5Z,8Z,11Z,13E)-OH(15S)); PA(20:0/20:4(5Z,8Z,11Z,14Z)); PA(20:0/20:4(5Z,8Z,11Z,14Z)-OH(16R)); PA(20:0/20:4(5Z,8Z,11Z,14Z)-OH(17)); PA(20:0/20:4(5Z,8Z,11Z,14Z)-OH(18R)); PA(20:0/20:4(5Z,8Z,11Z,14Z)-OH(19S)); PA(20:0/20:4(5Z,8Z,11Z,14Z)-OH(20)); PA(20:0/20:4(6E,8Z,11Z,13E)-2OH(5S,15S)); PA(20:0/20:4(6E,8Z,11Z,14Z)+=O(5)); PA(20:0/20:4(6E,8Z,11Z,14Z)-OH(5S)); PA(20:0/20:4(6Z,8E,10E,14Z)-2OH(5S,12R)); PA(20:0/20:4(7E,9E,11Z,13E)-3OH(5S,6R,15S)); PA(20:0/20:4(8Z,11Z,14Z,17Z)); PA(20:0/20:4(8Z,11Z,14Z,17Z)-2OH(5S,6R)); PA(20:0/20:5(5Z,8Z,10E,14Z,17Z)-OH(12)); PA(20:0/20:5(5Z,8Z,11Z,14Z,16E)-OH(18)); PA(20:0/20:5(5Z,8Z,11Z,14Z,16E)-OH(18R)); PA(20:0/20:5(5Z,8Z,11Z,14Z,17Z)); PA(20:0/20:5(6E,8Z,11Z,14Z,17Z)-OH(5)); PA(20:0/20:5(7Z,9Z,11E,13E,17Z)-3OH(5,6,15)); PA(20:0/21:0); PA(20:0/22:0); PA(20:0/22:1(13Z)); PA(20:0/22:2(13Z,16Z)); PA(20:0/22:4(7Z,10Z,13Z,16Z)); PA(20:0/22:5(4Z,7Z,10Z,13Z,16Z)); PA(20:0/22:5(4Z,7Z,10Z,13Z,19Z)-O(16,17)); PA(20:0/22:5(7Z,10Z,13Z,16Z,19Z)); PA(20:0/22:6(4Z,7Z,10Z,12E,16Z,19Z)-OH(14)); PA(20:0/22:6(4Z,7Z,10Z,13E,15E,19Z)-OH(17)); PA(20:0/22:6(4Z,7Z,10Z,13Z,16Z,19Z)); PA(20:0/22:6(4Z,7Z,11E,13Z,15E,19Z)-2OH(10S,17)); PA(20:0/22:6(4Z,8Z,10Z,13Z,16Z,19Z)-OH(7)); PA(20:0/22:6(5Z,7Z,10Z,13Z,16Z,19Z)-OH(4)); PA(20:0/22:6(5Z,8E,10Z,13Z,15E,19Z)-2OH(7S, 17S)); PA(20:0/24:0); PA(20:0/24:1(15Z)); PA(20:0/5-iso PGF2VI); PA(20:0/6 keto-PGF1alpha); PA(20:0/8:0); PA(20:0/a-13:0); PA(20:0/a-15:0); PA(20:0/a-17:0); PA(20:0/a-21:0); PA(20:0/a-25:0); PA(20:0/i-12:0); PA(20:0/i-13:0); PA(20:0/i-14:0); PA(20:0/i-15:0); PA(20:0/i-16:0); PA(20:0/i-17:0); PA(20:0/i-18:0); PA(20:0/i-19:0); PA(20:0/i-20:0); PA(20:0/i-21:0); PA(20:0/i-22:0); PA(20:0/i-24:0); PA(20:0/LTE4); PA(20:0/PGD1); PA(20:0/PGD2); PA(20:0/PGE1); PA(20:0/PGE2); PA(20:0/PGF1alpha); PA(20:0/PGF2alpha); PA(20:0/PGJ2); PA(20:0/TXB2); PA(20:1(11Z)/14:0); PA(20:1(11Z)/14:1(9Z)); PA(20:1(11Z)/15:0); PA(20:1(11Z)/16:0); PA(20:1(11Z)/16:1(9Z)); PA(20:1(11Z)/18:0); PA(20:1(11Z)/18:1(11Z)); PA(20:1(11Z)/18:1(12Z)-2OH(9,10)); PA(20:1(11Z)/18:1(12Z)-O(9S,10R)); PA(20:1(11Z)/18:1(9Z)); PA(20:1(11Z)/18:1(9Z)-O(12,13)); PA(20:1(11Z)/18:2(10E,12Z)+=O(9)); PA(20:1(11Z)/18:2(9Z,11E)+=O(13)); PA(20:1(11Z)/18:2(9Z,12Z)); PA(20:1(11Z)/18:3(10,12,15)-OH(9)); PA(20:1(11Z)/18:3(6Z,9Z,12Z)); PA(20:1(11Z)/18:3(9,11,15)-OH(13)); PA(20:1(11Z)/18:3(9Z,12Z,15Z)); PA(20:1(11Z)/18:4(6Z,9Z,12Z,15Z)); PA(20:1(11Z)/20:0); PA(20:1(11Z)/20:1(11Z)); PA(20:1(11Z)/20:2(11Z,14Z)); PA(20:1(11Z)/20:3(5Z,11Z,14Z)-O(8,9)); PA(20:1(11Z)/20:3(5Z,8Z,11Z)); PA(20:1(11Z)/20:3(5Z,8Z,11Z)-O(14R,15S)); PA(20:1(11Z)/20:3(5Z,8Z,14Z)-O(11S,12R)); PA(20:1(11Z)/20:3(6,8,11)-OH(5)); PA(20:1(11Z)/20:3(8Z,11Z,14Z)); PA(20:1(11Z)/20:3(8Z,11Z,14Z)-2OH(5,6)); PA(20:1(11Z)/20:3(8Z,11Z,14Z)-O(5,6)); PA(20:1(11Z)/20:4(5E,8Z,12Z,14Z)-OH(11R)); PA(20:1(11Z)/20:4(5Z,7E,11Z,14Z)-OH(9)); PA(20:1(11Z)/20:4(5Z,8Z,10E,14Z)-OH(12S)); PA(20:1(11Z)/20:4(5Z,8Z,11Z,13E)+=O(15)); PA(20:1(11Z)/20:4(5Z,8Z,11Z,13E)-OH(15S)); PA(20:1(11Z)/20:4(5Z,8Z,11Z,14Z)); PA(20:1(11Z)/20:4(5Z,8Z,11Z,14Z)-OH(16R)); PA(20:1(11Z)/20:4(5Z,8Z,11Z,14Z)-OH(17)); PA(20:1(11Z)/20:4(5Z,8Z,11Z,14Z)-OH(18R)); PA(20:1(11Z)/20:4(5Z,8Z,11Z,14Z)-OH(19S)); PA(20:1(11Z)/20:4(5Z,8Z,11Z,14Z)-OH(20)); PA(20:1(11Z)/20:4(6E,8Z,11Z,13E)-2OH(5S,15S)); PA(20:1(11Z)/20:4(6E,8Z,11Z,14Z)+=O(5)); PA(20:1(11Z)/20:4(6E,8Z,11Z,14Z)-OH(5S)); PA(20:1(11Z)/20:4(6Z,8E,10E,14Z)-2OH(5S,12R)); PA(20:1(11Z)/20:4(7E,9E,11Z,13E)-3OH(5S,6R,15S)); PA(20:1(11Z)/20:4(8Z,11Z,14Z,17Z)); PA(20:1(11Z)/20:4(8Z,11Z,14Z,17Z)-2OH(5S,6R)); PA(20:1(11Z)/20:5(5Z,8Z,10E,14Z,17Z)-OH(12)); PA(20:1(11Z)/20:5(5Z,8Z,11Z,14Z,16E)-OH(18)); PA(20:1(11Z)/20:5(5Z,8Z,11Z,14Z,16E)-OH(18R)); PA(20:1(11Z)/20:5(5Z,8Z,11Z,14Z,17Z)); PA(20:1(11Z)/20:5(6E,8Z,11Z,14Z,17Z)-OH(5)); PA(20:1(11Z)/20:5(7Z,9Z,11E,13E,17Z)-3OH(5,6,15)); PA(20:1(11Z)/22:0); PA(20:1(11Z)/22:1(13Z)); PA(20:1(11Z)/22:2(13Z,16Z)); PA(20:1(11Z)/22:4(7Z,10Z,13Z,16Z)); PA(20:1(11Z)/22:5(4Z,7Z,10Z,13Z,16Z)); PA(20:1(11Z)/22:5(4Z,7Z,10Z,13Z,19Z)-O(16,17)); PA(20:1(11Z)/22:5(7Z,10Z,13Z,16Z,19Z)); PA(20:1(11Z)/22:6(4Z,7Z,10Z,12E,16Z,19Z)-OH(14)); PA(20:1(11Z)/22:6(4Z,7Z,10Z,13E,15E,19Z)-OH(17)); PA(20:1(11Z)/22:6(4Z,7Z,10Z,13Z,16Z,19Z)); PA(20:1(11Z)/22:6(4Z,7Z,11E,13Z,15E,19Z)-2OH(10S,17)); PA(20:1(11Z)/22:6(4Z,8Z,10Z,13Z,16Z,19Z)-OH(7)); PA(20:1(11Z)/22:6(5Z,7Z,10Z,13Z,16Z,19Z)-OH(4)); PA(20:1(11Z)/22:6(5Z,8E,10Z,13Z,15E,19Z)-2OH(7S, 17S)); PA(20:1(11Z)/24:0); PA(20:1(11Z)/24:1(15Z)); PA(20:1(11Z)/5-iso PGF2VI); PA(20:1(11Z)/6 keto-PGF1alpha); PA(20:1(11Z)/LTE4); PA(20:1(11Z)/PGD1); PA(20:1(11Z)/PGD2); PA(20:1(11Z)/PGE1); PA(20:1(11Z)/PGE2); PA(20:1(11Z)/PGF1alpha); PA(20:1(11Z)/PGF2alpha); PA(20:1(11Z)/PGJ2); PA(20:1(11Z)/TXB2); PA(20:2(11Z,14Z)/14:0); PA(20:2(11Z,14Z)/14:1(9Z)); PA(20:2(11Z,14Z)/15:0); PA(20:2(11Z,14Z)/16:0); PA(20:2(11Z,14Z)/16:1(9Z)); PA(20:2(11Z,14Z)/18:0); PA(20:2(11Z,14Z)/18:1(11Z)); PA(20:2(11Z,14Z)/18:1(12Z)-2OH(9,10)); PA(20:2(11Z,14Z)/18:1(12Z)-O(9S,10R)); PA(20:2(11Z,14Z)/18:1(9Z)); PA(20:2(11Z,14Z)/18:1(9Z)-O(12,13)); PA(20:2(11Z,14Z)/18:2(10E,12Z)+=O(9)); PA(20:2(11Z,14Z)/18:2(9Z,11E)+=O(13)); PA(20:2(11Z,14Z)/18:2(9Z,12Z)); PA(20:2(11Z,14Z)/18:3(10,12,15)-OH(9)); PA(20:2(11Z,14Z)/18:3(6Z,9Z,12Z)); PA(20:2(11Z,14Z)/18:3(9,11,15)-OH(13)); PA(20:2(11Z,14Z)/18:3(9Z,12Z,15Z)); PA(20:2(11Z,14Z)/18:4(6Z,9Z,12Z,15Z)); PA(20:2(11Z,14Z)/20:0); PA(20:2(11Z,14Z)/20:1(11Z)); PA(20:2(11Z,14Z)/20:2(11Z,14Z)); PA(20:2(11Z,14Z)/20:3(5Z,11Z,14Z)-O(8,9)); PA(20:2(11Z,14Z)/20:3(5Z,8Z,11Z)); PA(20:2(11Z,14Z)/20:3(5Z,8Z,11Z)-O(14R,15S)); PA(20:2(11Z,14Z)/20:3(5Z,8Z,14Z)-O(11S,12R)); PA(20:2(11Z,14Z)/20:3(6,8,11)-OH(5)); PA(20:2(11Z,14Z)/20:3(8Z,11Z,14Z)); PA(20:2(11Z,14Z)/20:3(8Z,11Z,14Z)-2OH(5,6)); PA(20:2(11Z,14Z)/20:3(8Z,11Z,14Z)-O(5,6)); PA(20:2(11Z,14Z)/20:4(5E,8Z,12Z,14Z)-OH(11R)); PA(20:2(11Z,14Z)/20:4(5Z,7E,11Z,14Z)-OH(9)); PA(20:2(11Z,14Z)/20:4(5Z,8Z,10E,14Z)-OH(12S)); PA(20:2(11Z,14Z)/20:4(5Z,8Z,11Z,13E)+=O(15)); PA(20:2(11Z,14Z)/20:4(5Z,8Z,11Z,13E)-OH(15S)); PA(20:2(11Z,14Z)/20:4(5Z,8Z,11Z,14Z)); PA(20:2(11Z,14Z)/20:4(5Z,8Z,11Z,14Z)-OH(16R)); PA(20:2(11Z,14Z)/20:4(5Z,8Z,11Z,14Z)-OH(17)); PA(20:2(11Z,14Z)/20:4(5Z,8Z,11Z,14Z)-OH(18R)); PA(20:2(11Z,14Z)/20:4(5Z,8Z,11Z,14Z)-OH(19S)); PA(20:2(11Z,14Z)/20:4(5Z,8Z,11Z,14Z)-OH(20)); PA(20:2(11Z,14Z)/20:4(6E,8Z,11Z,13E)-2OH(5S,15S)); PA(20:2(11Z,14Z)/20:4(6E,8Z,11Z,14Z)+=O(5)); PA(20:2(11Z,14Z)/20:4(6E,8Z,11Z,14Z)-OH(5S)); PA(20:2(11Z,14Z)/20:4(6Z,8E,10E,14Z)-2OH(5S,12R)); PA(20:2(11Z,14Z)/20:4(7E,9E,11Z,13E)-3OH(5S,6R,15S)); PA(20:2(11Z,14Z)/20:4(8Z,11Z,14Z,17Z)); PA(20:2(11Z,14Z)/20:4(8Z,11Z,14Z,17Z)-2OH(5S,6R)); PA(20:2(11Z,14Z)/20:5(5Z,8Z,10E,14Z,17Z)-OH(12)); PA(20:2(11Z,14Z)/20:5(5Z,8Z,11Z,14Z,16E)-OH(18)); PA(20:2(11Z,14Z)/20:5(5Z,8Z,11Z,14Z,16E)-OH(18R)); PA(20:2(11Z,14Z)/20:5(5Z,8Z,11Z,14Z,17Z)); PA(20:2(11Z,14Z)/20:5(6E,8Z,11Z,14Z,17Z)-OH(5)); PA(20:2(11Z,14Z)/20:5(7Z,9Z,11E,13E,17Z)-3OH(5,6,15)); PA(20:2(11Z,14Z)/22:0); PA(20:2(11Z,14Z)/22:1(13Z)); PA(20:2(11Z,14Z)/22:2(13Z,16Z)); PA(20:2(11Z,14Z)/22:4(7Z,10Z,13Z,16Z)); PA(20:2(11Z,14Z)/22:5(4Z,7Z,10Z,13Z,16Z)); PA(20:2(11Z,14Z)/22:5(4Z,7Z,10Z,13Z,19Z)-O(16,17)); PA(20:2(11Z,14Z)/22:5(7Z,10Z,13Z,16Z,19Z)); PA(20:2(11Z,14Z)/22:6(4Z,7Z,10Z,12E,16Z,19Z)-OH(14)); PA(20:2(11Z,14Z)/22:6(4Z,7Z,10Z,13E,15E,19Z)-OH(17)); PA(20:2(11Z,14Z)/22:6(4Z,7Z,10Z,13Z,16Z,19Z)); PA(20:2(11Z,14Z)/22:6(4Z,7Z,11E,13Z,15E,19Z)-2OH(10S,17)); PA(20:2(11Z,14Z)/22:6(4Z,8Z,10Z,13Z,16Z,19Z)-OH(7)); PA(20:2(11Z,14Z)/22:6(5Z,7Z,10Z,13Z,16Z,19Z)-OH(4)); PA(20:2(11Z,14Z)/22:6(5Z,8E,10Z,13Z,15E,19Z)-2OH(7S, 17S)); PA(20:2(11Z,14Z)/24:0); PA(20:2(11Z,14Z)/24:1(15Z)); PA(20:2(11Z,14Z)/5-iso PGF2VI)